329854.0 (lanl/friendlyNets): Arginine and proline metabolism
Organism: Bacteroides intestinalis
17 reactions and 13 genes.
The model file names no subsystems; reactions are grouped by the subsystem or pathway that their identifiers have in BiGG, VMH, KEGG or MetaCyc, so a group may be only a fragment of its pathway.

reaction | equation | compartment | EC | gene rule | PMID
carbamoyl-phosphate:N2-succinyl-L-ornithine carbamoyltransferase | Carbamoylphosphate + N2-Succinyl-L-ornithine + H+ => N-Succinyl-L-citrulline + Phosphate | cytosol | 2.1.3.11 | UCB40347.1 | -
Proline dehydrogenase | FAD + L-Proline <=> 1-Pyrroline-5-carboxylate + FADH2 | cytosol | 1.5.99.8 | UCB41089.1 | -
L-Proline:NADP+ 5-oxidoreductase | NADP + L-Proline <=> NADPH + 2 H+ + 1-Pyrroline-5-carboxylate | cytosol | 1.5.1.2 | UCB40274.1 | -
L-Proline:NAD+ 5-oxidoreductase | NAD + L-Proline <=> NADH + 2 H+ + 1-Pyrroline-5-carboxylate | cytosol | 1.5.1.2 | UCB40274.1 | -
L-arginine carboxy-lyase (agmatine-forming) | L-Arginine + H+ => Agmatine + CO2 | cytosol | 4.1.1.19 | UCB40515.1 | -
Agmatine iminohydrolase | H2O + Agmatine => NH3 + N-Carbamoylputrescine | cytosol | 3.5.3.12 | UCB38731.1 | -
N-Carbamoylputrescine amidohydrolase | N-Carbamoylputrescine + H2O + 2 H+ => CO2 + NH3 + Putrescine | cytosol | 3.5.1.53 | UCB38732.1 | -
carboxyspermidine:NADP+ oxidoreductase | NADPH + H+ + Putrescine + L-Aspartate4-semialdehyde <=> H2O + NADP + (2S)-2-amino-5-[(3-aminopropyl)amino]pentanoate | cytosol | 1.5.1.-, 1.5.1.43 | UCB38128.1 | -
carboxyspermidine carboxy-lyase (spermidine-forming) | (2S)-2-amino-5-[(3-aminopropyl)amino]pentanoate + H+ => CO2 + Spermidine | cytosol | 4.1.1.-, 4.1.1.96 | UCB39048.1 | -
N-acetyl-L-glutamate-5-semialdehyde:NADP+ 5-oxidoreductase (phosphrylating) | n-acetylglutamyl-phosphate + NADPH + H+ => 2-Acetamido-5-oxopentanoate + NADP + Phosphate | cytosol | 1.2.1.38 | UCB40272.1 | -
ATP:L-glutamate 5-phosphotransferase | L-Glutamate + ATP => L-Glutamyl 5-phosphate + ADP | cytosol | 2.7.2.11 | UCB40309.1 | -
L-glutamate-5-semialdehyde:NADP+ 5-oxidoreductase (phosphorylating) | NADPH + H+ + L-Glutamyl 5-phosphate => L-Glutamate5-semialdehyde + NADP + Phosphate | cytosol | 1.2.1.41 | UCB40346.1 | -
L-Glutamate 5-semialdehyde:NAD+ oxidoreductase | H2O + NAD + L-Glutamate5-semialdehyde => NADH + L-Glutamate + 2 H+ | cytosol | 1.2.1.88, 1.5.1.12 | UCB41089.1 | -
Acetyl-CoA:L-glutamate N-acetyltransferase | Acetyl-CoA + L-Glutamate => N-Acetyl-L-glutamate + CoA + H+ | cytosol | 2.3.1.1 | UCB39008.1 or UCB38835.1 | -
L-Ornithine:2-oxo-acid aminotransferase | L-Glutamate + L-Glutamate5-semialdehyde => Ornithine + 2-Oxoglutarate | cytosol | 2.6.1.13 | - | -
Carbamoyl-phosphate:L-ornithine carbamoyltransferase | Ornithine + Carbamoylphosphate => Phosphate + H+ + Citrulline | cytosol | 2.1.3.3 | - | -
L-glutamate 5-semialdehyde dehydratase (spontaneous) | L-Glutamate5-semialdehyde => H2O + H+ + 1-Pyrroline-5-carboxylate | cytosol | - | - | -

Genes: UCB40309.1, UCB39008.1, UCB38835.1, UCB40347.1, UCB41089.1, UCB40515.1, UCB40274.1, UCB38732.1, UCB40346.1, UCB40272.1, UCB38731.1, UCB39048.1, UCB38128.1